One subsystem of blankName (saracardoso/Metabolic_Models), a genome-scale metabolic model of Homo sapiens: 4034 reactions and 586 genes (part 11 of 21).

1695. MAR07123
   1-nitronaphthalene [extracellular] -> 1-nitronaphthalene [cytosol] Closed in the default model.

1696. MAR07125
   1,1-dichloroethylene [extracellular] -> 1,1-dichloroethylene [cytosol] Closed in the default model.

1697. MAR07127
   1,2-dibromoethane [extracellular] -> 1,2-dibromoethane [cytosol] Closed in the default model.

1698. MAR07223
   heparan sulfate proteoglycan [Golgi apparatus] -> heparan sulfate proteoglycan [extracellular]

1699. MAR07224
   heparan sulfate proteoglycan [extracellular] -> heparan sulfate proteoglycan [lysosome]

1700. MAR07253
   xylitol [cytosol] <-> xylitol [extracellular]

1701. MAR07372
   keratan sulfate I [Golgi apparatus] -> keratan sulfate I [extracellular] Closed in the default model.

1702. MAR07374
   keratan sulfate I [extracellular] -> keratan sulfate I [lysosome]

1703. MAR07453
   keratan sulfate II (core 2-linked) [Golgi apparatus] -> keratan sulfate II (core 2-linked) [extracellular] Closed in the default model.

1704. MAR07454
   keratan sulfate II (core 2-linked) [extracellular] -> keratan sulfate II (core 2-linked) [lysosome]

1705. MAR07482
   keratan sulfate II (core 4-linked) [Golgi apparatus] -> keratan sulfate II (core 4-linked) [extracellular] Closed in the default model.

1706. MAR07483
   keratan sulfate II (core 4-linked) [extracellular] -> keratan sulfate II (core 4-linked) [lysosome]

1707. MAR07499
   chondroitin sulfate A (GalNAc4S-GlcA) proteoglycan [Golgi apparatus] -> chondroitin sulfate A (GalNAc4S-GlcA) proteoglycan [extracellular]
   Genes: SLC29A2 Closed in the default model.

1708. MAR07500
   chondroitin sulfate A (GalNAc4S-GlcA) proteoglycan [extracellular] -> chondroitin sulfate A (GalNAc4S-GlcA) proteoglycan [lysosome]

1709. MAR07511
   chondroitin sulfate B - dermatan sulfate (IdoA2S-GalNAc4S) proteoglycan [Golgi apparatus] -> chondroitin sulfate B - dermatan sulfate (IdoA2S-GalNAc4S) proteoglycan [extracellular] Closed in the default model.

1710. MAR07512
   chondroitin sulfate B - dermatan sulfate (IdoA2S-GalNAc4S) proteoglycan [extracellular] -> chondroitin sulfate B - dermatan sulfate (IdoA2S-GalNAc4S) proteoglycan [lysosome]

1711. MAR07523
   chondroitin sulfate C (GalNAc6S-GlcA) proteoglycan [Golgi apparatus] -> chondroitin sulfate C (GalNAc6S-GlcA) proteoglycan [extracellular] Closed in the default model.

1712. MAR07524
   chondroitin sulfate C (GalNAc6S-GlcA) proteoglycan [extracellular] -> chondroitin sulfate C (GalNAc6S-GlcA) proteoglycan [lysosome]

1713. MAR07539
   chondroitin sulfate D (GlcNAc6S-GlcA2S) proteoglycan [Golgi apparatus] -> chondroitin sulfate D (GlcNAc6S-GlcA2S) proteoglycan [extracellular] Closed in the default model.

1714. MAR07540
   chondroitin sulfate D (GlcNAc6S-GlcA2S) proteoglycan [extracellular] -> chondroitin sulfate D (GlcNAc6S-GlcA2S) proteoglycan [lysosome]

1715. MAR07555
   chondroitin sulfate E (GalNAc4,6diS-GlcA) proteoglycan [Golgi apparatus] -> chondroitin sulfate E (GalNAc4,6diS-GlcA) proteoglycan [extracellular]

1716. MAR07556
   chondroitin sulfate E (GalNAc4,6diS-GlcA) proteoglycan [extracellular] -> chondroitin sulfate E (GalNAc4,6diS-GlcA) proteoglycan [lysosome]

1717. MAR07579
   PA6 [Golgi apparatus] -> PA6 [extracellular]

1718. MAR07581
   PA6 [extracellular] -> PA6 [lysosome] Closed in the default model.

1719. MAR07583
   n2m2nmasn [Golgi apparatus] -> n2m2nmasn [extracellular] Closed in the default model.

1720. MAR07584
   n2m2nmasn [extracellular] -> n2m2nmasn [lysosome]

1721. MAR07608
   2-acetyl-1-alkyl-sn-glycero-3-phosphocholine [cytosol] <-> 2-acetyl-1-alkyl-sn-glycero-3-phosphocholine [extracellular]

1722. MAR07609
   1-organyl-2-lyso-sn-glycero-3-phosphocholine [cytosol] -> 1-organyl-2-lyso-sn-glycero-3-phosphocholine [extracellular] Closed in the default model.

1723. MAR07634
   3 5-hydroxy-L-tryptophan [cytosol] + 2 ATP [cytosol] + 2 H2O [cytosol] -> 3 5-hydroxy-L-tryptophan [extracellular] + 2 ADP [cytosol] + 2 H+ [cytosol] + 2 Pi [cytosol]
   Genes: SLC18A1 or SLC18A2

1724. MAR07635
   3 adrenaline [cytosol] + 2 ATP [cytosol] + 2 H2O [cytosol] -> 2 ADP [cytosol] + 3 adrenaline [extracellular] + 2 H+ [cytosol] + 2 Pi [cytosol]
   Genes: SLC18A1 or SLC18A2 Closed in the default model.

1725. MAR09192
   adrenaline [cytosol] <-> adrenaline [extracellular]
   Genes: SLC22A2 or SLC29A4 or SLC22A1

1726. MAR07679
   1-methylnicotinamide [cytosol] + ATP [cytosol] + H2O [cytosol] -> 1-methylnicotinamide [extracellular] + ADP [cytosol] + H+ [cytosol] + Pi [cytosol] Closed in the default model.

1727. MAR09618
   1-methylnicotinamide [cytosol] <-> 1-methylnicotinamide [extracellular]
   Genes: SLC22A2 or SLC22A1

1728. MAR07680
   cys-gly [extracellular] + 2 H+ [extracellular] -> cys-gly [cytosol] + 2 H+ [cytosol]
   Genes: SLC15A1 or SLC15A2 Closed in the default model.

1729. MAR07690
   PNP [cytosol] -> PNP [extracellular] Closed in the default model.

1730. MAR07691
   ATP [cytosol] + cAMP [cytosol] + H2O [cytosol] -> ADP [cytosol] + cAMP [extracellular] + H+ [cytosol] + Pi [cytosol]
   Genes: ABCC5 or ABCC11 or ABCC4

1731. MAR07692
   ATP [cytosol] + cGMP [cytosol] + H2O [cytosol] -> ADP [cytosol] + cGMP [extracellular] + H+ [cytosol] + Pi [cytosol]
   Genes: ABCC5 or ABCC11 or ABCC4

1732. MAR07735
   heme [cytosol] <-> heme [extracellular]
   Genes: SLC46A1
   Evidence: PMID 17129779

1733. MAR07774
   NAD+ [cytosol] -> NAD+ [extracellular]

1734. MAR07781
   ADP [cytosol] -> ADP [extracellular] Closed in the default model.

1735. MAR07787
   CTP [cytosol] -> CTP [extracellular] Closed in the default model.

1736. MAR07798
   CO [cytosol] <-> CO [extracellular]

1737. MAR07896
   ethanolamine [cytosol] <-> ethanolamine [extracellular]

1738. MAR07898
   ITP [cytosol] <-> ITP [extracellular]

1739. MAR07900
   dITP [cytosol] <-> dITP [extracellular]

1740. MAR07903
   malonate [cytosol] -> malonate [extracellular] Closed in the default model.

1741. MAR07904
   Na+ [extracellular] + selenate [extracellular] -> Na+ [cytosol] + selenate [cytosol]
   Genes: SLC13A1 Closed in the default model.

1742. MAR07905
   ADP-ribose [cytosol] -> ADP-ribose [extracellular]
   Genes: CD38 Closed in the default model.

1743. MAR07906
   dihydroneopterin [cytosol] <-> dihydroneopterin [extracellular]

1744. MAR07961
   6beta-hydroxytestosterone [cytosol] -> 6beta-hydroxytestosterone [extracellular] Closed in the default model.

1745. MAR07964
   ATP [cytosol] + estrone-glucuronide [cytosol] + H2O [cytosol] -> ADP [cytosol] + estrone-glucuronide [extracellular] + H+ [cytosol] + Pi [cytosol]
   Genes: ABCC3

1746. MAR07967
   androsterone-glucuronide [cytosol] + ATP [cytosol] + H2O [cytosol] -> ADP [cytosol] + androsterone-glucuronide [extracellular] + H+ [cytosol] + Pi [cytosol]
   Genes: ABCC1

1747. MAR07975
   5alpha-dihydrotestosterone-sulfate [cytosol] -> 5alpha-dihydrotestosterone-sulfate [extracellular] Closed in the default model.

1748. MAR07979
   testosterone sulfate [cytosol] -> testosterone sulfate [extracellular] Closed in the default model.

1749. MAR07982
   ATP [cytosol] + etiocholan-3alpha-ol-17-one 3-glucuronide [cytosol] + H2O [cytosol] -> ADP [cytosol] + etiocholan-3alpha-ol-17-one 3-glucuronide [extracellular] + H+ [cytosol] + Pi [cytosol]
   Genes: ABCC1

1750. MAR07986
   16-glucuronide-estriol [cytosol] + ATP [cytosol] + H2O [cytosol] -> 16-glucuronide-estriol [extracellular] + ADP [cytosol] + H+ [cytosol] + Pi [cytosol]
   Genes: ABCC1 Closed in the default model.

1751. MAR07990
   5alpha-dihydrotestosterone-glucuronide [cytosol] + ATP [cytosol] + H2O [cytosol] -> 5alpha-dihydrotestosterone-glucuronide [extracellular] + ADP [cytosol] + H+ [cytosol] + Pi [cytosol]
   Genes: ABCC1 Closed in the default model.

1752. MAR07994
   vitamin D2 [cytosol] <-> vitamin D2 [extracellular]

1753. MAR07997
   25-hydroxyvitamin D2 [cytosol] <-> 25-hydroxyvitamin D2 [extracellular]

1754. MAR08010
   calcidiol [cytosol] <-> calcidiol [extracellular]

1755. MAR08023
   [protein]-L-lysine [cytosol] -> [protein]-L-lysine [extracellular] Closed in the default model.

1756. Peptide (Lysine) Nuclear Transport via Diffusion, EC 3.1.4.17
   [protein]-L-lysine [extracellular] -> [protein]-L-lysine [nucleus] Closed in the default model.

1757. MAR08024
   [protein]-L-lysine [cytosol] <-> [protein]-L-lysine [nucleus]

1758. MAR08031
   debrisoquin [cytosol] <-> debrisoquin [extracellular]
   Genes: SLC22A2

1759. MAR08033
   4-hydroxy-debrisoquine [cytosol] <-> 4-hydroxy-debrisoquine [extracellular]

1760. MAR08035
   4-nitrocatechol [cytosol] -> 4-nitrocatechol [extracellular] Closed in the default model.

1761. MAR08039
   coumarin [cytosol] -> coumarin [extracellular] Closed in the default model.

1762. MAR08041
   umbelliferone [cytosol] -> umbelliferone [extracellular] Closed in the default model.

1763. MAR08042
   antipyrine [cytosol] <-> antipyrine [extracellular]

1764. MAR08044
   edaravone [cytosol] <-> edaravone [extracellular]

1765. MAR08045
   omeprazole [cytosol] <-> omeprazole [extracellular]

1766. MAR08047
   5-hydroxy-omeprazole [cytosol] <-> 5-hydroxy-omeprazole [extracellular]

1767. MAR08048
   paclitaxel [cytosol] -> paclitaxel [extracellular] Closed in the default model.

1768. MAR08050
   6-hydroxypaclitaxel [cytosol] -> 6-hydroxypaclitaxel [extracellular] Closed in the default model.

1769. MAR08051
   tolbutamide [cytosol] -> tolbutamide [extracellular] Closed in the default model.

1770. MAR08053
   4-hydroxy-tolbutamide [cytosol] -> 4-hydroxy-tolbutamide [extracellular] Closed in the default model.

1771. MAR08054
   nifedipine [cytosol] -> nifedipine [extracellular] Closed in the default model.

1772. MAR08056
   hydroxy-nifedipine [cytosol] -> hydroxy-nifedipine [extracellular] Closed in the default model.

1773. MAR08057
   ebastine [cytosol] -> ebastine [extracellular] Closed in the default model.

1774. MAR08061
   hydroxylated-ebastine [cytosol] -> hydroxylated-ebastine [extracellular] Closed in the default model.

1775. MAR08073
   deoxyribose [cytosol] -> deoxyribose [extracellular] Closed in the default model.

1776. MAR08079
   2-methylcitrate [cytosol] <-> 2-methylcitrate [extracellular]

1777. MAR08080
   3,4-dihydroxyphenylethyleneglycol [cytosol] <-> 3,4-dihydroxyphenylethyleneglycol [extracellular]

1778. MAR08095
   norepinephrine sulfate [cytosol] -> norepinephrine sulfate [extracellular]

1779. MAR08101
   4-nitrophenyl-sulfate [cytosol] -> 4-nitrophenyl-sulfate [extracellular] Closed in the default model.

1780. MAR08103
   4-pyridoxate [cytosol] + ATP [cytosol] + H2O [cytosol] -> 4-pyridoxate [extracellular] + ADP [cytosol] + H+ [cytosol] + Pi [cytosol]

1781. MAR08104
   5-alpha-dihydrotestosterone [cytosol] <-> 5-alpha-dihydrotestosterone [extracellular]

1782. MAR08154
   gal-glcnac-gal-globoside [cytosol] -> gal-glcnac-gal-globoside [extracellular] Closed in the default model.

1783. MAR08158
   sialyl(1,3)-sialyl(2,6)-galactosylgloboside [cytosol] -> sialyl(1,3)-sialyl(2,6)-galactosylgloboside [extracellular] Closed in the default model.

1784. MAR08161
   sialyl(2,3)-sialyl(2,6)-galactosylgloboside [cytosol] -> sialyl(2,3)-sialyl(2,6)-galactosylgloboside [extracellular] Closed in the default model.

1785. MAR08164
   disialylgalactosylgloboside [cytosol] -> disialylgalactosylgloboside [extracellular] Closed in the default model.

1786. MAR08214
   digalactosylceramidesulfate [cytosol] -> digalactosylceramidesulfate [extracellular] Closed in the default model.

1787. MAR08223
   fucosyl-galactosylgloboside [cytosol] -> fucosyl-galactosylgloboside [extracellular] Closed in the default model.

1788. MAR08225
   acetyl-CoA [cytosol] <-> acetyl-CoA [Golgi apparatus]
   Genes: SLC33A1

1789. MAR08229
   9-O-acetylated-GD3 [cytosol] <-> 9-O-acetylated-GD3 [extracellular]

1790. MAR08231
   9-O-acetylated-GT3 [cytosol] <-> 9-O-acetylated-GT3 [extracellular]

1791. MAR08240
   sphinganine-1-phosphate [cytosol] <-> sphinganine-1-phosphate [extracellular]

1792. MAR08247
   sphingosylphosphorylcholine [cytosol] -> sphingosylphosphorylcholine [extracellular] Closed in the default model.

1793. MAR08253
   galgalgalthcrm heparan sulfate [cytosol] -> galgalgalthcrm heparan sulfate [extracellular] Closed in the default model.

1794. MAR08266
   fucacgalfucgalacglcgalgluside heparan sulfate [cytosol] -> fucacgalfucgalacglcgalgluside heparan sulfate [extracellular] Closed in the default model.

1795. MAR08270
   fucgalfucgalacglcgalgluside heparan sulfate [cytosol] -> fucgalfucgalacglcgalgluside heparan sulfate [extracellular] Closed in the default model.

1796. MAR08273
   glycolipid [cytosol] -> glycolipid [extracellular] Closed in the default model.

1797. MAR08283
   galfuc12gal14acglcgalgluside heparan sulfate [cytosol] -> galfuc12gal14acglcgalgluside heparan sulfate [extracellular] Closed in the default model.

1798. MAR08290
   type III A glycolipid [cytosol] -> type III A glycolipid [extracellular] Closed in the default model.

1799. MAR08297
   type IIIAb [cytosol] -> type IIIAb [extracellular] Closed in the default model.

1800. MAR08300
   galfucgalacglcgal14acglcgalgluside heparan sulfate [cytosol] -> galfucgalacglcgal14acglcgalgluside heparan sulfate [extracellular] Closed in the default model.

1801. MAR08304
   galgalfucfucgalacglcgalacglcgal14acglcgalgluside heparan sulfate [cytosol] -> galgalfucfucgalacglcgalacglcgal14acglcgalgluside heparan sulfate [extracellular] Closed in the default model.

1802. MAR08311
   fucfucfucgalacglc13galacglcgal14acglcgalgluside heparan sulfate [cytosol] <-> fucfucfucgalacglc13galacglcgal14acglcgalgluside heparan sulfate [extracellular]

1803. MAR08313
   fucfuc132galacglcgal14acglcgalgluside heparan sulfate [cytosol] -> fucfuc132galacglcgal14acglcgalgluside heparan sulfate [extracellular] Closed in the default model.

1804. MAR08315
   fucfucfucgalacglcgal14acglcgalgluside heparan sulfate [cytosol] -> fucfucfucgalacglcgal14acglcgalgluside heparan sulfate [extracellular] Closed in the default model.

1805. MAR08321
   IV3Neu5Ac,III4Fuc-Lc4Cer [cytosol] <-> IV3Neu5Ac,III4Fuc-Lc4Cer [extracellular]

1806. MAR08324
   lacto-N-fucopentaosyl-III-ceramide [cytosol] -> lacto-N-fucopentaosyl-III-ceramide [extracellular] Closed in the default model.

1807. MAR08329
   3,8-LD1 [cytosol] -> 3,8-LD1 [extracellular] Closed in the default model.

1808. MAR08336
   III3Fuc-nLc6Cer [cytosol] -> III3Fuc-nLc6Cer [extracellular] Closed in the default model.

1809. MAR08339
   VI3NeuAc-nLc6Cer [cytosol] -> VI3NeuAc-nLc6Cer [extracellular] Closed in the default model.

1810. MAR08340
   L-arabinose [cytosol] <-> L-arabinose [extracellular]

1811. MAR08343
   L-arabitol [cytosol] -> L-arabitol [extracellular]

1812. MAR08374
   chitin-component [cytosol] -> chitin-component [extracellular] Closed in the default model.

1813. MAR08408
   H2O2 [cytosol] <-> H2O2 [extracellular]

1814. MAR08420
   2,6-dimethylheptanoyl-carnitine [cytosol] <-> 2,6-dimethylheptanoyl-carnitine [extracellular]

1815. MAR08520
   1-alkyl-2-lysoglycerol-3-phosphocholine [cytosol] -> 1-alkyl-2-lysoglycerol-3-phosphocholine [extracellular] Closed in the default model.

1816. MAR08536
   tyramine-O-sulfate [cytosol] -> tyramine-O-sulfate [extracellular] Closed in the default model.

1817. MAR08567
   maltodecaose [cytosol] -> maltodecaose [extracellular] Closed in the default model.

1818. MAR08586
   maltose [cytosol] <-> maltose [extracellular]
   Genes: SLC2A3

1819. MAR08593
   androsterone [cytosol] <-> androsterone [extracellular]

1820. MAR08595
   limonene [cytosol] <-> limonene [extracellular]

1821. MAR08597
   (-)-trans-carveol [cytosol] <-> (-)-trans-carveol [extracellular]

1822. MAR08599
   perillyl alcohol [cytosol] -> perillyl alcohol [extracellular] Closed in the default model.

1823. MAR08600
   (+)-alpha-pinene [cytosol] -> (+)-alpha-pinene [extracellular] Closed in the default model.

1824. MAR08602
   alpha-pinene-oxide [cytosol] -> alpha-pinene-oxide [extracellular] Closed in the default model.

1825. MAR08612
   aquacob(III)alamin [extracellular] -> aquacob(III)alamin [cytosol]

1826. MAR08636
   cytosine [cytosol] <-> cytosine [extracellular]
   Genes: SLC29A2

1827. MAR08678
   cortisol [cytosol] <-> cortisol [extracellular]

1828. MAR08679
   corticosterone [cytosol] <-> corticosterone [extracellular]

1829. MAR08686
   3-mercaptolactate-cysteine-disulfide [cytosol] -> 3-mercaptolactate-cysteine-disulfide [extracellular] Closed in the default model.

1830. MAR08696
   beta-carotene [cytosol] <-> beta-carotene [extracellular]

1831. MAR08723
   dopamine-3-O-sulfate [cytosol] -> dopamine-3-O-sulfate [extracellular]

1832. MAR08732
   3 Na+ [extracellular] + selenate [extracellular] -> 3 Na+ [cytosol] + selenate [cytosol]
   Genes: SLC13A1

1833. MAR08760
   D-tagatose [extracellular] -> D-tagatose [cytosol] Closed in the default model.

1834. MAR08797
   phenylacetylglutamine [cytosol] <-> phenylacetylglutamine [extracellular]

1835. MAR08846
   dehydroascorbic acid [cytosol] -> dehydroascorbic acid [extracellular]
   Genes: SLC2A3 or SLC2A1 or SLC2A4 Closed in the default model.

1836. MAR08849
   3,5,3-triiodothyronine-4-sulfate [cytosol] -> 3,5,3-triiodothyronine-4-sulfate [extracellular] Closed in the default model.

1837. MAR08850
   ATP [cytosol] + H2O [cytosol] + testosterone glucuronide [cytosol] -> ADP [cytosol] + H+ [cytosol] + Pi [cytosol] + testosterone glucuronide [extracellular]
   Genes: ABCC1 Closed in the default model.

1838. MAR08852
   testosterone [cytosol] <-> testosterone [extracellular]

1839. MAR08853
   3 Na+ [extracellular] + thiosulfate [extracellular] -> 3 Na+ [cytosol] + thiosulfate [cytosol]
   Genes: SLC13A1 Closed in the default model.

1840. MAR08854
   thromboxane A2 [cytosol] <-> thromboxane A2 [extracellular]

1841. MAR08861
   H2O [cytosol] + urea [cytosol] -> H2O [extracellular] + urea [extracellular]
   Genes: SLC14A2 or SLC14A1 Closed in the default model.

1842. MAR08863
   12-hydroxydodecanoic acid [cytosol] -> 12-hydroxydodecanoic acid [extracellular] Closed in the default model.

1843. MAR08864
   14-hydroxytetradecanoic acid [cytosol] -> 14-hydroxytetradecanoic acid [extracellular] Closed in the default model.

1844. MAR08865
   16-hydroxyhexadecanoic acid [cytosol] -> 16-hydroxyhexadecanoic acid [extracellular] Closed in the default model.

1845. MAR08866
   19-hydroxytestosterone [cytosol] <-> 19-hydroxytestosterone [extracellular]

1846. MAR08869
   aflatoxin B1-exo-8,9-epoxide [cytosol] -> aflatoxin B1-exo-8,9-epoxide [extracellular] Closed in the default model.

1847. MAR08870
   estradiol-17beta [cytosol] <-> estradiol-17beta [extracellular]

1848. MAR08873
   IV3NeuAc,III3Fuc-nLc4Cer [cytosol] -> IV3NeuAc,III3Fuc-nLc4Cer [extracellular] Closed in the default model.

1849. MAR08878
   globoside [cytosol] <-> globoside [extracellular]

1850. MAR08881
   GD1beta [cytosol] -> GD1beta [extracellular] Closed in the default model.

1851. MAR08883
   GD1c [cytosol] <-> GD1c [extracellular]

1852. MAR08889
   betaine [extracellular] + 2 Na+ [extracellular] -> betaine [cytosol] + 2 Na+ [cytosol]
   Genes: SLC6A12 Closed in the default model.

1853. MAR08892, EC 3.6.3.10
   ATP [cytosol] + H2O [cytosol] + K+ [extracellular] -> ADP [cytosol] + H+ [cytosol] + K+ [cytosol] + Pi [cytosol]
   Genes: (ATP4A and ATP4B) or (ATP12A and ATP4B) Closed in the default model.

1854. MAR08893
   glycerate [cytosol] -> glycerate [extracellular]

1855. MAR08896
   GP1calpha [cytosol] <-> GP1calpha [extracellular]

1856. MAR08898
   GP1c [cytosol] -> GP1c [extracellular] Closed in the default model.

1857. MAR08899
   GQ1balpha [cytosol] <-> GQ1balpha [extracellular]

1858. MAR08901
   GQ1b [cytosol] <-> GQ1b [extracellular]

1859. MAR08903
   GT1a [cytosol] -> GT1a [extracellular] Closed in the default model.

1860. MAR08905
   4-hydroxy-17beta-estradiol [cytosol] <-> 4-hydroxy-17beta-estradiol [extracellular]

1861. MAR08907
   4-hydroxyphenylacetate [cytosol] <-> 4-hydroxyphenylacetate [extracellular]

1862. MAR08913
   lactose [Golgi apparatus] -> lactose [cytosol] Closed in the default model.

1863. MAR08763
   lactose [cytosol] -> lactose [lysosome] Closed in the default model.

1864. MAR08925
   Na+ [extracellular] + NH3 [cytosol] -> Na+ [cytosol] + NH3 [extracellular]
   Genes: SLC9A3 or SLC9A1 or SLC9A2 Closed in the default model.

1865. MAR08927
   (1R,2S)-naphthalene 1,2-oxide [cytosol] -> (1R,2S)-naphthalene 1,2-oxide [extracellular] Closed in the default model.

1866. MAR08931
   progesterone [cytosol] <-> progesterone [extracellular]

1867. MAR09173
   XTP [cytosol] <-> XTP [extracellular]

1868. MAR09175
   itaconate [cytosol] -> itaconate [extracellular] Closed in the default model.

1869. MAR09176
   estriol [cytosol] <-> estriol [extracellular]

1870. MAR09182
   D-arginine [cytosol] <-> D-arginine [extracellular]

1871. MAR09183
   ADP-glucose [cytosol] -> ADP-glucose [extracellular] Closed in the default model.

1872. MAR09184
   ADP-mannose [cytosol] -> ADP-mannose [extracellular] Closed in the default model.

1873. MAR09185
   D-ribulose [cytosol] -> D-ribulose [extracellular] Closed in the default model.

1874. MAR09187
   glucose-1,6-bisphosphate [cytosol] <-> glucose-1,6-bisphosphate [extracellular]

1875. MAR09188
   hyodeoxycholate [cytosol] -> hyodeoxycholate [extracellular] Closed in the default model.

1876. MAR09189
   glycodeoxycholate [cytosol] -> glycodeoxycholate [extracellular] Closed in the default model.

1877. MAR09193
   agmatine [cytosol] <-> agmatine [extracellular]
   Genes: SLC22A2

1878. MAR09608
   lipoic acid [extracellular] + 2 Na+ [extracellular] -> lipoic acid [cytosol] + 2 Na+ [cytosol]
   Genes: SLC5A6

1879. MAR09610
   Na+ [extracellular] + succinate [extracellular] -> Na+ [cytosol] + succinate [cytosol]
   Genes: SLC13A2

1880. MAR09636
   L-iduronic acid [cytosol] -> L-iduronic acid [extracellular]

1881. MAR09638
   4-aminobutanal [cytosol] <-> 4-aminobutanal [extracellular]

1882. MAR09639
   alloxan [cytosol] -> alloxan [extracellular] Closed in the default model.

1883. MAR09641
   sphingosine [cytosol] <-> sphingosine [extracellular]

1884. MAR09642
   ADP-ribose-2-phosphate [cytosol] -> ADP-ribose-2-phosphate [extracellular] Closed in the default model.

1885. MAR09643
   G00040 [cytosol] -> G00040 [extracellular] Closed in the default model.

1886. MAR09644
   G00079 [cytosol] -> G00079 [extracellular] Closed in the default model.

1887. MAR09645
   G00082 [cytosol] -> G00082 [extracellular] Closed in the default model.

1888. MAR09647
   V3(NeuAc)2-Gb5Cer [cytosol] -> V3(NeuAc)2-Gb5Cer [extracellular] Closed in the default model.

1889. MAR09651
   G00086 [cytosol] -> G00086 [extracellular] Closed in the default model.

1890. MAR09652
   homovanillate [cytosol] -> homovanillate [extracellular] Closed in the default model.

1891. MAR09656
   4-hydroxyretinoic acid [cytosol] -> 4-hydroxyretinoic acid [extracellular] Closed in the default model.

1892. MAR09657
   3-deoxy-D-glycero-D-galacto-2-nonulosonic acid [cytosol] <-> 3-deoxy-D-glycero-D-galacto-2-nonulosonic acid [extracellular]

1893. MAR09659
   eumelanin [cytosol] -> eumelanin [extracellular] Closed in the default model.

1894. MAR09720
   dolichol [cytosol] -> dolichol [extracellular] Closed in the default model.

1895. MAR09728
   glycogen [cytosol] <-> glycogen [extracellular]

1896. MAR04312
   D-glucitol [cytosol] <-> D-glucitol [extracellular]
   Genes: ARCN1 or COPE or COPA or COPB1 or COPG2 or COPG1 or COPB2

1897. MAR08430
   creatine-phosphate [mitochondria] -> creatine-phosphate [cytosol] Closed in the default model.

1898. Transport of Creatine Phosphate, Extracellular (Assumed Diffusion)
   creatine-phosphate [cytosol] <-> creatine-phosphate [extracellular]

1899. MAR08070
   (S)-3-sulfolactate [mitochondria] -> (S)-3-sulfolactate [cytosol]

1900. MAR08071
   (S)-3-sulfolactate [cytosol] -> (S)-3-sulfolactate [extracellular]

1901. MAR09015
   SAM [cytosol] -> SAM [mitochondria]
   Genes: SLC25A26
   Evidence: PMID 14674884 Closed in the default model.

1902. MAR09019
   CDP [cytosol] -> CDP [mitochondria]

1903. MAR00166
   pentanoyl-CoA [cytosol] <-> pentanoyl-CoA [mitochondria]

1904. MAR00172
   heptanoyl-CoA [cytosol] -> heptanoyl-CoA [mitochondria] Closed in the default model.

1905. MAR00175
   octanoyl-CoA [cytosol] <-> octanoyl-CoA [mitochondria]

1906. MAR00178
   nonanoyl-CoA [cytosol] <-> nonanoyl-CoA [mitochondria]

1907. MAR00182
   decanoyl-CoA [cytosol] <-> decanoyl-CoA [mitochondria]

1908. MAR00185
   undecanoyl-CoA [cytosol] -> undecanoyl-CoA [mitochondria] Closed in the default model.

1909. MAR00578
   acyl-CoA pool [cytosol] -> acyl-CoA pool [mitochondria]
   Evidence: PMID 1550861

1910. MAR00587
   CL pool [cytosol] -> CL pool [mitochondria] Closed in the default model.

1911. MAR00962
   5(S)-HPETE [cytosol] <-> 5(S)-HPETE [mitochondria]

1912. MAR01145
   5-oxo-6-trans-LTB4 [cytosol] <-> 5-oxo-6-trans-LTB4 [mitochondria]

1913. MAR01173
   3-oxo-10(R)-hydroxy-octadeca-(6E,8E,12Z)-trienoate [cytosol] <-> 3-oxo-10(R)-hydroxy-octadeca-(6E,8E,12Z)-trienoate [mitochondria]

1914. MAR01187
   5-oxo-(6E)-12-epi-LTB4 [cytosol] <-> 5-oxo-(6E)-12-epi-LTB4 [mitochondria]

1915. MAR01215
   3-oxo-10(S)-hydroxy-octadeca-(6E,8E,12Z)-trienoate [cytosol] <-> 3-oxo-10(S)-hydroxy-octadeca-(6E,8E,12Z)-trienoate [mitochondria]

1916. MAR01243
   20-COOH-10,11-dihydro-LTB4 [cytosol] <-> 20-COOH-10,11-dihydro-LTB4 [mitochondria]

1917. MAR01267
   10,11-dihydro-LTB4-CoA [cytosol] -> 10,11-dihydro-LTB4-CoA [mitochondria]

1918. MAR01284
   10,11-dihydro-12-epi-LTB4 [cytosol] -> 10,11-dihydro-12-epi-LTB4 [mitochondria] Closed in the default model.

1919. MAR01572
   HMG-CoA [cytosol] <-> HMG-CoA [mitochondria]

1920. MAR01602
   5beta-cholestan-3alpha,7alpha,12alpha-triol [cytosol] -> 5beta-cholestan-3alpha,7alpha,12alpha-triol [mitochondria]
   Evidence: PMID 12543708 Closed in the default model.

1921. MAR01925
   cholesterol-STAR [cytosol] -> cholesterol-STAR [mitochondria] Closed in the default model.

1922. MAR01930
   isocaproic-aldehyde [mitochondria] -> isocaproic-aldehyde [cytosol]

1923. MAR08100
   isocaproic-aldehyde [cytosol] <-> isocaproic-aldehyde [extracellular]

1924. MAR01936
   pregnenolone [cytosol] <-> pregnenolone [mitochondria]

1925. MAR01994
   11-deoxycortisol [cytosol] -> 11-deoxycortisol [mitochondria]
   Evidence: PMID 15583024 Closed in the default model.

1926. MAR01997
   cortisol [cytosol] <-> cortisol [mitochondria]

1927. MAR02008
   11-deoxycorticosterone [cytosol] -> 11-deoxycorticosterone [mitochondria]
   Evidence: PMID 15583024

1928. MAR02012
   aldosterone [mitochondria] -> aldosterone [cytosol]

1929. MAR02013
   aldosterone [cytosol] <-> aldosterone [extracellular]

1930. MAR02065
   estrone-2,3-quinone [cytosol] <-> estrone-2,3-quinone [mitochondria]

1931. MAR02080
   estrone-3,4-quinone [cytosol] <-> estrone-3,4-quinone [mitochondria]

1932. MAR02094
   17beta-estradiol-3,4-quinone [cytosol] + H+ [inner mitochondria] -> 17beta-estradiol-3,4-quinone [mitochondria] + H+ [mitochondria]

1933. MAR02105
   17beta-estradiol-2,3-quinone [cytosol] <-> 17beta-estradiol-2,3-quinone [mitochondria]

1934. MAR03762
   2-methyl-3-oxopropanoate [cytosol] -> 2-methyl-3-oxopropanoate [mitochondria] Closed in the default model.

1935. MAR03789
   methylmalonate [cytosol] <-> methylmalonate [mitochondria]

1936. MAR03818
   L-glutamate 5-semialdehyde [cytosol] -> L-glutamate 5-semialdehyde [mitochondria] Closed in the default model.

1937. MAR03946
   H2O2 [cytosol] -> H2O2 [mitochondria] Closed in the default model.

1938. MAR03954
   aminoacetone [mitochondria] -> aminoacetone [cytosol]

1939. Assumed Passive Diffusion into Extracellular Space
   aminoacetone [extracellular] <-> aminoacetone [cytosol]

1940. MAR04205
   thiamin-PP [cytosol] + H+ [inner mitochondria] -> H+ [mitochondria] + thiamin-PP [mitochondria] Closed in the default model.

1941. MAR04266
   nicotinamide D-ribonucleotide [cytosol] -> nicotinamide D-ribonucleotide [mitochondria] Closed in the default model.

1942. MAR04684
   phenylacetaldehyde [cytosol] + H+ [inner mitochondria] -> H+ [mitochondria] + phenylacetaldehyde [mitochondria] Closed in the default model.

1943. MAR04720
   pantetheine [cytosol] -> pantetheine [mitochondria] Closed in the default model.

1944. MAR04729
   N-pantothenoylcysteine [cytosol] -> N-pantothenoylcysteine [mitochondria] Closed in the default model.

1945. MAR04738
   2-aminoadipate 6-semialdehyde [cytosol] + L-2-aminoadipate [mitochondria] -> 2-aminoadipate 6-semialdehyde [mitochondria] + L-2-aminoadipate [cytosol] Closed in the default model.

1946. MAR04754
   protoporphyrinogen IX [cytosol] -> protoporphyrinogen IX [mitochondria]
   Genes: ABCB6 Closed in the default model.

1947. MAR04756
   protoporphyrin [cytosol] -> protoporphyrin [mitochondria]
   Genes: ABCB6 Closed in the default model.

1948. MAR04760
   heme [cytosol] <-> heme [mitochondria]
   Genes: ABCB6
   Evidence: PMID 17785948

1949. MAR04843
   GDP [cytosol] + GTP [mitochondria] -> GDP [mitochondria] + GTP [cytosol]
   Genes: ALDH3A1 or ALDH3B2 or ALDH1A3
   Evidence: PMID 11078702 Closed in the default model.

1950. MAR04850
   dUMP [mitochondria] -> dUMP [cytosol]
   Evidence: PMID 12657464, 14519855, 16194150

1951. MAR07859
   dUMP [cytosol] <-> dUMP [nucleus]

1952. MAR04870
   malonate [cytosol] + Pi [mitochondria] -> malonate [mitochondria] + Pi [cytosol]
   Genes: SLC25A10
   Evidence: PMID 14598172, 10585886, 4424886, 4441366, 5099217, 8329439 Closed in the default model.

1953. MAR04871
   malonate [cytosol] + sulfate [mitochondria] -> malonate [mitochondria] + sulfate [cytosol]
   Genes: SLC25A10
   Evidence: PMID 14598172, 10585886, 4424886, 4441366, 5099217, 8329439 Closed in the default model.

1954. MAR04872
   malonate [cytosol] + sulfite [mitochondria] -> malonate [mitochondria] + sulfite [cytosol]
   Genes: SLC25A10
   Evidence: PMID 14598172, 10585886, 4424886, 4441366, 5099217, 8329439 Closed in the default model.

1955. MAR04874
   NH3 [cytosol] -> NH3 [mitochondria]
   Evidence: PMID 3888072 Closed in the default model.

1956. MAR04888
   H2O [cytosol] <-> H2O [mitochondria]
   Genes: AQP8
   Evidence: PMID 3888072, 4684694

1957. MAR04898
   O2 [cytosol] <-> O2 [mitochondria]

1958. MAR04905
   ATP [cytosol] + Pi [mitochondria] -> ATP [mitochondria] + Pi [cytosol]
   Evidence: PMID 8132483

1959. MAR04914
   CoA [cytosol] <-> CoA [mitochondria]
   Genes: SLC25A16 or SLC25A42
   Evidence: PMID 14598172, 19429682

1960. MAR04922
   CO2 [cytosol] -> CO2 [mitochondria]
   Evidence: PMID 3888072, 911815 Closed in the default model.

1961. MAR04951
   urea [cytosol] <-> urea [mitochondria]
   Genes: AQP9
   Evidence: PMID 10505683, 10747366, 11546670, 12571750, 12856182, 8514890, 9124577

1962. MAR04979
   thymine [cytosol] -> thymine [mitochondria]
   Evidence: PMID 12838422, 168203, 3728675, 8438778, 12006583, 14747464, 16595656, 17187757, 17279066, 6778226, 7479738, 7419607, 1260500

1963. MAR04998
   dGMP [mitochondria] -> dGMP [cytosol]

1964. MAR05014
   dihydrothymine [mitochondria] -> dihydrothymine [cytosol]
   Evidence: PMID 1260500

1965. Transport of 5, 6-Dihydrothymine, Sodium Symport, EC 3.1.1.4
   dihydrothymine [cytosol] + Na+ [cytosol] <-> Na+ [extracellular] + dihydrothymine [extracellular]

1966. Transport of 5, 6-Dihydrothymine, Diffusion, EC 3.1.1.4
   dihydrothymine [cytosol] -> dihydrothymine [extracellular] Closed in the default model.

1967. MAR05022
   NH4+ [cytosol] -> NH4+ [mitochondria]
   Genes: RHAG or RHBG or RHCG Closed in the default model.

1968. MAR05036
   guanosine [mitochondria] -> guanosine [cytosol]
   Genes: SLC29A1
   Evidence: PMID 12838422, 12006583, 14747464, 16595656, 17187757, 17279066, 7479738

1969. MAR05037
   guanosine [cytosol] <-> guanosine [extracellular]
   Genes: SLC29A1 or SLC29A2
   Evidence: PMID 12838422, 12006583, 14747464, 16595656, 17187757, 17279066, 7479738

1970. MAR05129
   guanosine [extracellular] + Na+ [extracellular] -> guanosine [cytosol] + Na+ [cytosol]
   Genes: SLC28A2 or SLC28A3
   Evidence: PMID 12856181, 10772724 Closed in the default model.

1971. MAR07729
   guanosine [cytosol] -> guanosine [lysosome]
   Genes: SLC29A3 Closed in the default model.

1972. MAR06360
   guanosine [extracellular] + 2 Na+ [extracellular] -> guanosine [cytosol] + 2 Na+ [cytosol]
   Genes: SLC28A3
   Evidence: PMID 12856181 Closed in the default model.

1973. Guanosine Transport in via Proton Symport Reversible
   guanosine [extracellular] + H+ [extracellular] -> guanosine [cytosol] + H+ [cytosol]
   Genes: SLC28A3 Closed in the default model.

1974. MAR05043
   Pi [cytosol] + H+ [inner mitochondria] -> H+ [mitochondria] + Pi [mitochondria]
   Genes: SLC25A3
   Evidence: PMID 14598172, 18406340, 2670944, 8132483

1975. MAR05222
   mitoApo-[ACP] [cytosol] -> mitoApo-[ACP] [mitochondria] Closed in the default model.

1976. MAR05225
   STAR [mitochondria] -> STAR [cytosol] Closed in the default model.

1977. MAR05224
   STAR [cytosol] -> STAR [lysosome] Closed in the default model.

1978. MAR05304
   dTMP [cytosol] -> dTMP [mitochondria]
   Evidence: PMID 17124168 Closed in the default model.

1979. MAR05361
   propanoyl-CoA [cytosol] -> propanoyl-CoA [mitochondria] Closed in the default model.

1980. MAR06328
   ADP [cytosol] + ATP [mitochondria] <-> ADP [mitochondria] + ATP [cytosol]
   Genes: SLC25A5 or SLC25A4 or SLC25A6
   Evidence: PMID 1459, 18406340, 8132483, 14598172

1981. MAR06338
   ATP [mitochondria] + dATP [cytosol] -> ATP [cytosol] + dATP [mitochondria]
   Genes: SLC25A19
   Evidence: PMID 14598172

1982. MAR06339
   ATP [mitochondria] + dGTP [cytosol] -> ATP [cytosol] + dGTP [mitochondria]
   Genes: SLC25A19
   Evidence: PMID 14598172

1983. MAR06340
   ATP [mitochondria] + dUTP [cytosol] -> ATP [cytosol] + dUTP [mitochondria]
   Genes: SLC25A19
   Evidence: PMID 14598172

1984. MAR06341
   ADP [mitochondria] + dATP [cytosol] -> ADP [cytosol] + dATP [mitochondria]
   Genes: SLC25A19
   Evidence: PMID 14598172

1985. MAR06342
   ADP [mitochondria] + dGTP [cytosol] -> ADP [cytosol] + dGTP [mitochondria]
   Genes: SLC25A19
   Evidence: PMID 14598172

1986. MAR06343
   ADP [mitochondria] + dUTP [cytosol] -> ADP [cytosol] + dUTP [mitochondria]
   Genes: SLC25A19
   Evidence: PMID 14598172

1987. MAR06438
   3-carboxy-alpha-chromanol [cytosol] <-> 3-carboxy-alpha-chromanol [mitochondria]

1988. MAR06454
   gamma-carboxyethyl-hydroxychroman [mitochondria] -> gamma-carboxyethyl-hydroxychroman [cytosol]

1989. MAR06469
   13-carboxy-gamma-tocopherol [cytosol] -> 13-carboxy-gamma-tocopherol [mitochondria]

1990. MAR06513
   FAD [mitochondria] + FADH2 [cytosol] <-> FAD [cytosol] + FADH2 [mitochondria]

1991. MAR06517
   hydrogen-cyanide [cytosol] -> hydrogen-cyanide [mitochondria] Closed in the default model.

1992. MAR06890
   4-hydroxybenzoate [cytosol] <-> 4-hydroxybenzoate [mitochondria]

1993. MAR06902
   all-trans-decaprenyl-diphosphate [cytosol] <-> all-trans-decaprenyl-diphosphate [mitochondria]

1994. MAR07638
   H+ [cytosol] -> H+ [mitochondria]
   Genes: SLC25A14 or UCP1 or SLC25A27 or UCP3 or UCP2 Closed in the default model.

1995. MAR07708
   glyoxalate [cytosol] <-> glyoxalate [mitochondria]

1996. MAR07757
   succinyl-CoA [cytosol] + H+ [inner mitochondria] -> H+ [mitochondria] + succinyl-CoA [mitochondria]
   Genes: DBI

1997. MAR07769
   SAH [cytosol] + SAM [mitochondria] <-> SAH [mitochondria] + SAM [cytosol]
   Genes: SLC25A26
   Evidence: PMID 14674884

1998. MAR07833
   ATP [mitochondria] + dTTP [cytosol] -> ATP [cytosol] + dTTP [mitochondria]
   Genes: SLC25A19

1999. MAR07834
   ADP [mitochondria] + dTTP [cytosol] -> ADP [cytosol] + dTTP [mitochondria]
   Genes: SLC25A19

2000. MAR07845
   ADP [mitochondria] + dCTP [cytosol] -> ADP [cytosol] + dCTP [mitochondria]
   Genes: SLC25A19

2001. MAR07846
   ATP [mitochondria] + dCTP [cytosol] -> ATP [cytosol] + dCTP [mitochondria]
   Genes: SLC25A19

2002. MAR07914
   10-formyl-THF-glu(5) [mitochondria] -> 10-formyl-THF-glu(5) [cytosol] Closed in the default model.

2003. MAR07915
   10-formyl-THF-glu(5) [cytosol] -> 10-formyl-THF-glu(5) [lysosome] Closed in the default model.

2004. MAR07917
   10-formyl-THF-glu(6) [mitochondria] -> 10-formyl-THF-glu(6) [cytosol] Closed in the default model.

2005. MAR07918
   10-formyl-THF-glu(6) [cytosol] -> 10-formyl-THF-glu(6) [lysosome] Closed in the default model.

2006. MAR07923
   10-formyl-THF-glu(7) [mitochondria] -> 10-formyl-THF-glu(7) [cytosol]

2007. MAR07924
   10-formyl-THF-glu(7) [cytosol] -> 10-formyl-THF-glu(7) [lysosome]

2008. MAR07995
   vitamin D2 [cytosol] <-> vitamin D2 [mitochondria]

2009. MAR07998
   25-hydroxyvitamin D2 [cytosol] <-> 25-hydroxyvitamin D2 [mitochondria]

2010. MAR08000
   (24R)-24,25-dihydroxycalciol [mitochondria] -> (24R)-24,25-dihydroxycalciol [cytosol] Closed in the default model.

2011. MAR08007
   (24R)-24,25-dihydroxycalciol [cytosol] -> (24R)-24,25-dihydroxycalciol [extracellular] Closed in the default model.

2012. MAR08001
   24R,25-dihyoxyvitamin D2 [mitochondria] -> 24R,25-dihyoxyvitamin D2 [cytosol]

2013. MAR08002
   24R,25-dihyoxyvitamin D2 [cytosol] -> 24R,25-dihyoxyvitamin D2 [extracellular]

2014. MAR08009
   calcidiol [cytosol] -> calcidiol [mitochondria] Closed in the default model.

2015. MAR08089
   L-3-amino-isobutanoate [mitochondria] -> L-3-amino-isobutanoate [cytosol]
   Genes: ABAT

Subsystem: Transport reactions